Histidine metabolism in an organism or community that the file does not name
Subsystem of E. coli iJR904 (bioasp/meneco-pp), a genome-scale metabolic model of an organism or community that the file does not name. It holds 8 reactions.
The model file names no subsystems; reactions are grouped by the subsystem or pathway that their identifiers have in BiGG, VMH, KEGG or MetaCyc, so a group may be only a fragment of its pathway.

1. Phosphoribosylpyrophosphate synthetase, EC 2.7.6.1
   ATP C10H12N5O13P3 + Alpha-D-Ribose 5-phosphate <-> H+ + AMP C10H12N5O7P + 5-Phospho-alpha-D-ribose 1-diphosphate  (cytosol)

2. ATP phosphoribosyltransferase, EC 2.4.2.17
   ATP C10H12N5O13P3 + 5-Phospho-alpha-D-ribose 1-diphosphate -> 1-(5-Phosphoribosyl)-ATP + Diphosphate  (cytosol)

3. Phosphoribosyl-ATP pyrophosphatase, EC 3.6.1.31
   H2O + 1-(5-Phosphoribosyl)-ATP -> 1-(5-Phosphoribosyl)-AMP + H+ + Diphosphate  (cytosol)

4. Phosphoribosyl-AMP cyclohydrolase, EC 3.5.4.19
   H2O + 1-(5-Phosphoribosyl)-AMP -> 1-(5-Phosphoribosyl)-5-[(5-phosphoribosylamino)methylideneamino]imidazole-4-carboxamide  (cytosol)

5. 1-(5-phosphoribosyl)-5-[(5-phosphoribosylamino)methylideneamino)imidazole-4-carboxamide isomerase, EC 5.3.1.16
   1-(5-Phosphoribosyl)-5-[(5-phosphoribosylamino)methylideneamino]imidazole-4-carboxamide <-> 5-[(5-phospho-1-deoxyribulos-1-ylamino)methylideneamino]-1-(5-phosphoribosyl)imidazole-4-carboxamide  (cytosol)

6. Imidazole-glycerol-3-phosphate synthase, EC 2.4.2.-, 4.1.3.-, 4.3.2.
   gln-L + 5-[(5-phospho-1-deoxyribulos-1-ylamino)methylideneamino]-1-(5-phosphoribosyl)imidazole-4-carboxamide -> H+ + glu-L + D-erythro-1-(Imidazol-4-yl)glycerol 3-phosphate + 5-Amino-1-(5-Phospho-D-ribosyl)imidazole-4-carboxamide  (cytosol)

7. Imidazoleglycerol-phosphate dehydratase, EC 4.2.1.19
   D-erythro-1-(Imidazol-4-yl)glycerol 3-phosphate -> 3-(Imidazol-4-yl)-2-oxopropyl phosphate + H2O  (cytosol)

8. Histidinol-phosphate transaminase, EC 2.6.1.9
   glu-L + 3-(Imidazol-4-yl)-2-oxopropyl phosphate -> 2-Oxoglutarate + L-Histidinol phosphate  (cytosol)